One subsystem of AGORA 1.03 Lactobacillus curvatus CRL 705, a genome-scale metabolic model of Lactobacillus curvatus CRL 705: 10 reactions and 5 genes.

1. Cytosine Deaminase, EC 3.5.4.1
   cytosine + Water + proton -> Ammonium + uracil  (cytosol)
   Genes: g.23895.CDS.1409

2. DCMP Deaminase, EC 3.5.4.12
   dCMP + Water + proton <-> dUMP + Ammonium  (cytosol)
   Genes: g.23895.CDS.1826

3. 5-Nucleotidase (dUMP), EC 3.1.3.5, 3.1.3.89
   dUMP + Water -> Deoxyuridine + hydrogenphosphate  (cytosol)

4. Deoxycytidine Deaminase, EC 3.5.4.5
   Deoxycytidine + Water + proton -> Deoxyuridine + Ammonium  (cytosol)
   Genes: g.23895.CDS.100

5. DUTP Diphosphatase, EC 3.6.1.-, 3.6.1.23, 3.6.1.9
   dUTP + Water -> dUMP + proton + Diphosphate  (cytosol)
   Genes: g.23895.CDS.655 or g.23895.CDS.53

6. 5-Methylcytosine aminohydrolase
   5-Methylcytosine + Water + proton -> Ammonium + Thymine  (cytosol)
   Genes: g.23895.CDS.1409

7. 5-Nucleotidase (UMP), EC 3.1.3.5
   Water + UMP -> hydrogenphosphate + Uridine  (cytosol)

8. 5-Nucleotidase (CMP), EC 3.1.3.5, 3.1.3.91
   CMP + Water -> Cytidine + hydrogenphosphate  (cytosol)

9. Cytidine Deaminase, EC 3.5.4.5
   Cytidine + Water + proton -> Ammonium + Uridine  (cytosol)
   Genes: g.23895.CDS.100

10. 5-Nucleotidase (dTMP), EC 3.1.3.35, 3.1.3.5, 3.1.3.89
   dTMP + Water -> hydrogenphosphate + Thymidine  (cytosol)

Subsystem: Pyrimidine catabolism